One subsystem of KBase model GCF_000023105.1, a genome-scale metabolic model of Beutenbergia cavernae DSM 12333: 11 reactions and 12 genes.
The model file names no subsystems; reactions are grouped by the subsystem or pathway that their identifiers have in BiGG, VMH, KEGG or MetaCyc, so a group may be only a fragment of its pathway.

1. CoA:apo-[acyl-carrier-protein] pantetheinephosphotransferase, EC 2.7.8.-, 2.7.8.7
   CoA + apo-ACP ⇌ Adenosine 3-5-bisphosphate + ACP  (cytosol)
   Genes: BCAV_RS15535
   KEGG R01625

2. ATP:pantothenate 4'-phosphotransferase, EC 2.7.1.33
   ATP + PAN ⇌ ADP + H+ + 4-phosphopantothenate  (cytosol)
   Genes: BCAV_RS15615
   KEGG R03018

3. (R)-4'-Phosphopantothenate:L-cysteine ligase, EC 6.3.2.5
   CTP + L-Cysteine + 4-phosphopantothenate → PPi + CMP + 2 H+ + (R)-4'-Phosphopantothenoyl-L-cysteine  (cytosol)
   Genes: BCAV_RS10320
   KEGG R04231

4. N-[(R)-4'-Phosphopantothenoyl]-L-cysteine carboxy-lyase, EC 4.1.1.36
   H+ + (R)-4'-Phosphopantothenoyl-L-cysteine → CO2 + Phosphopantetheine  (cytosol)
   Genes: BCAV_RS10320
   KEGG R03269

5. ATP:pantetheine-4'-phosphate adenylyltransferase, EC 2.7.7.3
   ATP + Phosphopantetheine ⇌ PPi + Dephospho-CoA  (cytosol)
   Genes: BCAV_RS08080
   KEGG R03035

6. ATP:dephospho-CoA 3'-phosphotransferase, EC 2.7.1.24
   ATP + Dephospho-CoA → ADP + CoA + H+  (cytosol)
   Genes: BCAV_RS11015 and BCAV_RS20335
   KEGG R00130

7. (R)-4'-Phosphopantothenate:L-cysteine ligase, EC 6.3.2.5, 6.3.2.51
   ATP + L-Cysteine + 4-phosphopantothenate → PPi + AMP + 2 H+ + (R)-4'-Phosphopantothenoyl-L-cysteine  (cytosol)
   Genes: BCAV_RS10320
   KEGG R04230

8. (R)-Pantoate:NADP+ 2-oxidoreductase, EC 1.1.1.169
   NADP + Pantoate ⇌ NADPH + H+ + 2-Dehydropantoate  (cytosol)
   Genes: BCAV_RS07100 or BCAV_RS20285
   KEGG R02472

9. 5,10-Methylenetetrahydrofolate:3-methyl-2-oxobutanoate hydroxymethyltransferase, EC 2.1.2.11
   H2O + 3-Methyl-2-oxobutanoate + 5-10-Methylenetetrahydrofolate ⇌ Tetrahydrofolate + 2-Dehydropantoate  (cytosol)
   Genes: BCAV_RS09315
   KEGG R01226

10. 2,3-Dihydroxy-3-methylbutanoate:NADP+ oxidoreductase (isomerizing), EC 1.1.1.86
   NADPH + H+ + ALCTT ⇌ NADP + 2,3-Dihydroxy-isovalerate  (cytosol)
   Genes: BCAV_RS07100
   KEGG R03051

11. 2,3-Dihydroxy-3-methylbutanoate hydro-lyase, EC 4.2.1.9
   2,3-Dihydroxy-isovalerate → H2O + 3-Methyl-2-oxobutanoate  (cytosol)
   Genes: BCAV_RS07055 and BCAV_RS07500 and BCAV_RS07065
   KEGG R01209

Subsystem: Pantothenate and CoA biosynthesis